One subsystem of Enterococcus faecalis ATCC 29212 (maitevs/proyecto_redes), a genome-scale metabolic model of Enterococcus faecalis ATCC 29212: 6 reactions and 10 genes.
The model file names no subsystems; reactions are grouped by the subsystem or pathway that their identifiers have in BiGG, VMH, KEGG or MetaCyc, so a group may be only a fragment of its pathway.

1. 2-Hydroxybutyrate:NAD+ Oxidoreductase, EC 1.1.1.27
   2-Hydroxybutyrate + NAD+ <=> 2-Oxobutanoate + H+ + NADH  (cytosol)
   Genes: BQ6123_RS06870 or WP_002356251.1 or BQ6123_RS10195 or WP_002358635.1

2. Acetoacetyl Coenzyme A:Acetate Coa-Transferase, EC 6.2.1.16
   Acetoacetate + ATP-energy + CoA => Acetoacetyl-CoA + AMP + Diphosphate  (cytosol)
   Genes: BQ6123_RS07090 and unknown gene

3. 3-Oxopropanoate:NADP+ oxidoreductase (decarboxylating, CoA-acetylating)
   CoA + 3-oxopropanoate + NADP+ <=> H+ + Malonyl-CoA + NADPH  (cytosol)
   Genes: BQ6123_RS00675 or WP_010713505.1

4. Malonyl CoA pyruvate carboxytransferase
   Malonyl-CoA + Pyruvate <=> Acetyl-CoA + Oxaloacetate  (cytosol)
   Genes: BQ6123_RS03000 or WP_002357411.1

5. S 2 Methyl 3 oxopropanoyl CoA pyruvate carboxyltransferase
   (S)-Methylmalonyl Coenzyme A + Pyruvate <=> Oxaloacetate + Propionyl-CoA  (cytosol)
   Genes: WP_002357411.1 or BQ6123_RS03000

6. ATP:branched-chain-fatty-acid 1-phosphotransferase
   ATP-energy + Isobutyrate, 2-Methylpropanoate <=> ADP + 2-Methylpropanoyl phosphate  (cytosol)
   Genes: WP_010713599.1

Subsystem: Propanoate metabolism